EMBL GEMs Roseburia inulinivorans DSM 16841: Amino Acid Metabolism
Organism: Roseburia inulinivorans DSM 16841
4 reactions and 3 genes.
The model file names no subsystems; reactions are grouped by the subsystem or pathway that their identifiers have in BiGG, VMH, KEGG or MetaCyc, so a group may be only a fragment of its pathway.

- L-Aspartate 4-semialdehyde + H+ + NADPH + Putrescine -> H2O + NADP+ + Carboxyspermidine in the cytosol. Carboxyspermidine dehydrogenase (EC 1.5.1.43), encoded by LK408_RS19605.
- H+ + Carboxyspermidine -> CO2 + Spermidine in the cytosol. Carboxynorspermidine decarboxylase (EC 4.1.1.96), encoded by nspC.
- N2-Acetyl-L-ornithine + L-Glutamate <-> N-Acetyl-L-glutamate + Ornithine in the cytosol. Ornithine transacetylase (EC 2.3.1.35), encoded by argJ.
- ATP + CoA + Indole 3 acetate -> AMP + Diphosphate + S-2-(indol-3-yl)acetyl-CoA in the cytosol. Phenylacetate-CoA ligase (indoleacetate), no gene assigned.

Genes: nspC, LK408_RS19605, argJ